One subsystem of model_rs (Subasree514/Flux_Simulations), a genome-scale metabolic model of an organism or community that the file does not name: 12 reactions.

1. Glyoxylase,Peroxisomal, EC 4.4.1.5
   Methylglyoxal + GSH => (R)-S-Lactoylglutathionate  (peroxisome)

2. Glyoxylase,Vacuolar, EC 4.4.1.5
   Methylglyoxal + GSH => (R)-S-Lactoylglutathionate  (vacuole)

3. Glyoxylase,Extracellular, EC 4.4.1.5
   Methylglyoxal + GSH => (R)-S-Lactoylglutathionate  (extracellular)

4. Glyoxylase,Chloroplastic, EC 4.4.1.5
   GSH + Methylglyoxal => (R)-S-Lactoylglutathionate  (plastid)

5. cys:co3_r
   L-Cysteine + Carbonate anion radical => H2CO3 + L-Cysteine radical  (cytoplasm)

6. tyr:co3_r
   L-Tyrosine + Carbonate anion radical => H2CO3 + Tyrosine radical  (cytoplasm)

7. met:co3_r
   L-Methionine + Carbonate anion radical => H2CO3 + Methionine radical  (cytoplasm)

8. ascb:co3_r
   Carbonate anion radical + L-Ascorbate => H2CO3 + Monodehydroascorbate  (cytoplasm)

9. gua:co3_r
   Carbonate anion radical + Guanine => H2CO3 + guanine radical  (cytoplasm)

10. nad_r formation
   NAD + Carbonate anion radical => H2CO3 + Nicotinamide Adenine Dinucleotide radical  (cytoplasm)

11. nadp_r formation
   NADP + Carbonate anion radical => H2CO3 + Nicotinamide Adenine Dinucleotide radical  (cytoplasm)

12. Glutathione oxidase,Cytoplasmic, EC 4.4.1.5
   Methylglyoxal + GSH => (R)-S-Lactoylglutathionate  (cytoplasm)

Subsystem: RCS